1120926.3 (emmamglass/ProbioticsAndWomensHealth): Cysteine and methionine metabolism
Organism: Acinetobacter gerneri DSM 14967 = CIP 107464 = MTCC 9824
26 reactions and 31 genes.
The model file names no subsystems; reactions are grouped by the subsystem or pathway that their identifiers have in BiGG, VMH, KEGG or MetaCyc, so a group may be only a fragment of its pathway.
Gene identifiers with a prefix, such as adv:DJ533_17975, appear to be sequence matches in KEGG and can belong to other species.

1. 3-Mercaptopyruvate:cyanide sulfurtransferase (rxn02229_c), EC 2.8.1.2
   Mercaptopyruvate + Sulfite <-> Pyruvate + H2S2O3  (cytosol)
   Genes: adv:DJ533_17975

2. L-Cystine L-Cysteine-Lyase (Deaminating) (rxn01735_c), EC 4.4.1.1, 4.4.1.8
   L-Cystine + H2O <-> Thiocysteine + NH3 + Pyruvate  (cytosol)
   Genes: alw:FOB21_07570

3. O3-Acetyl-L-serine acetate-lyase (adding hydrogen sulfide) (rxn02246_c), EC 2.5.1.47, 2.5.1.48
   H2S2O3 + O-Acetyl-L-serine <-> S-sulfocysteine + Acetate + H+  (cytosol)
   Genes: acb:A1S_0575

4. L-Serine hydro-lyase (deaminating) (rxn00426_c), EC 4.3.1.17
   L-Serine <-> Dehydroalanine + H2O  (cytosol)
   Genes: alc:OTEC02_01155

5. Beta-cystathionase (rxn30634_c), EC 4.4.1.8
   (2R)-2-azaniumyl-4-{[(2R)-2-azaniumyl-2-carboxylatoethyl]sulfanyl}butanoate + H2O -> Homocysteine + NH3 + Pyruvate  (cytosol)
   Genes: alw:FOB21_07570

6. 5-Methyltetrahydropteroyltriglutamate---Homocysteine S-Methyltransferase (rxn35284_c), EC 2.1.1.14
   5-Methyltetrahydropteroyltri-L-glutamate + Homocysteine -> Tetrahydropteroyltri-L-glutamate + L-Methionine  (cytosol)
   Genes: adv:DJ533_14810 or ala:BFG52_09185

7. Methionine Adenosyltransferase (rxn28979_c), EC 2.5.1.6
   L-Methionine + H2O + ATP -> Phosphate + PPi + S-Adenosyl-L-methionine + H+  (cytosol)
   Genes: ads:FPL17_06865

8. DNA (cytosine-5-)-methyltransferase (rxn35283_c), EC 2.1.1.37
   DNA cytosine + S-Adenosyl-L-methionine <-> DNA 5-methylcytosine + S-Adenosyl-homocysteine + H+  (cytosol)
   Genes: ala:BFG52_07745 or cth:Cthe_1749 or dsw:QR90_05065 or mbh:MMB_0688 or pci:PCH70_50500 or dit:C3V38_08255 or drt:Dret_2522

9. S-Adenosyl-L-homocysteine homocysteinylribohydrolase (rxn00143_c), EC 3.2.2.9
   H2O + S-Adenosyl-homocysteine <-> S-Ribosylhomocysteine + Adenine  (cytosol)
   Genes: awu:BEN71_18695

10. S-Methyl-5'-Thioadenosine:Phosphate S-Methyl-5-Thio-Alpha-D-Ribosyl-Transferase (rxn01022_c), EC 2.4.2.28
   methylthioribose-1-phosphate + Adenine -> 5-Methylthioadenosine + Phosphate  (cytosol)
   Genes: thef:E1B22_09150

11. 5'-methylthioadenosine nucleosidase (rxn30734_c), EC 3.2.2.16, 3.2.2.9
   H2O + 5-Methylthioadenosine <-> 5-Methylthio-D-ribose + Adenine  (cytosol)
   Genes: awu:BEN71_18695

12. ADENOSYLHOMOCYSTEINASE-RXN (rxn33400_c), EC 3.3.1.1
   H2O + S-Adenosyl-homocysteine <-> Homocysteine + Adenosine  (cytosol)
   Genes: aber:BSR55_14875

13. 5-Methyltetrahydrofolate:L-homocysteine S-methyltransferase (rxn35345_c), EC 2.1.1.13
   Homocysteine + 5-Methyltetrahydrofolate <-> L-Methionine + Tetrahydrofolate  (cytosol)
   Genes: daa:AKL17_2636 or achi:CDG60_13305

14. L-Methionine methanethiol-lyase (deaminating) (rxn30731_c), EC 4.4.1.11
   H2O + L-Methionine -> MTTL + NH3 + 2-Oxobutyrate  (cytosol)
   Genes: cbi:CLJ_B0032

15. 2-keto-4-methylthiobutyrate transamination (rxn32249_c), EC 2.6.1.5, 2.6.1.57
   L-Glutamate + 4-methylthio 2-oxobutyrate <-> 2-Oxoglutarate + L-Methionine  (cytosol)
   Genes: aber:BSR55_10595

16. L-Cysteate:2-oxoglutarate aminotransferase (rxn33740_c), EC 2.6.1.1
   L-Cysteate + 2-Oxoglutarate <-> 3-Sulfopyruvate + L-Glutamate  (cytosol)
   Genes: adv:DJ533_07680

17. 3-Sulfino-L-Alanine:2-Oxoglutarate Aminotransferase (rxn33295_c), EC 2.6.1.1
   3-Sulfinoalanine + 2-Oxoglutarate <-> 3-Sulfinopyruvate + L-Glutamate  (cytosol)
   Genes: adv:DJ533_07680

18. CGT (rxn34671_c), EC 2.6.1.1, 2.6.1.3
   L-Glutamate + Mercaptopyruvate <-> 2-Oxoglutarate + L-Cysteine  (cytosol)
   Genes: adv:DJ533_07680

19. L-Cysteine Hydrogen-Sulfide-Lyase (Deaminating; Pyruvate-Forming) (rxn33352_c), EC 4.1.99.1, 4.4.1.1, 4.4.1.28
   H2O + L-Cysteine -> H2S + NH3 + Pyruvate + H+  (cytosol)
   Genes: alw:FOB21_07570

20. O-Acetyl-L-Homoserine:Hydrogen Sulfide S-(3-Amino-3-Carboxypropyl)Transferase (rxn35281_c), EC 2.5.1.49, 4.2.99.10
   H2S + O-Acetyl-L-homoserine -> Acetate + Homocysteine  (cytosol)
   Genes: acal:BUM88_18105

21. Cysteine Synthase (rxn32343_c), EC 2.5.1.47, 2.5.1.65
   H2S + O-Acetyl-L-serine -> Acetate + L-Cysteine  (cytosol)
   Genes: acum:C9E88_012535 or pfla:Pflav_073950

22. (R)-2-hydroxyacid:NAD+ oxidoreductase (rxn04934_c), EC 1.1.1.272, 1.1.1.337
   (2R)-3-Sulfolactate + NAD <-> NADH + H+ + 3-Sulfopyruvate  (cytosol)
   Genes: asj:AsACE_CH02435

23. Homoserine O-Succinyltransferase (rxn33981_c), EC 2.3.1.46
   Succinyl-CoA + L-Homoserine -> O-Succinyl-L-homoserine + CoA  (cytosol)
   Genes: aber:BSR55_17760 or pbas:SMSP2_01647

24. Acetyl-CoA:L-homoserine O-acetyltransferase (rxn01303_c), EC 2.3.1.31
   Acetyl-CoA + L-Homoserine -> O-Acetyl-L-homoserine + CoA  (cytosol)
   Genes: aber:BSR55_17760 or pbas:SMSP2_01647

25. 2-hydroxy-3-keto-5-methylthiopentenyl-1-phosphate phophatase (rxn32987_c), EC 3.1.3.77, 3.1.3.87
   2-Hydroxy-3-keto-5-methylthiopentenyl-1-phosphate + H2O -> 1,2-dihydroxy-3-keto-5-methylthiopentene + Phosphate  (cytosol)
   Genes: aber:BSR55_10425

26. Serine Acetyltransferase (rxn27109_c), EC 2.3.1.30
   Acetyl-CoA + L-Serine <-> CoA + O-Acetyl-L-serine  (cytosol)
   Genes: abr:ABTJ_02264 or adv:DJ533_12300